# Biosynthesis of nucleotide sugars - Pasteurella multocida subsp. multocida 3480
KEGG pathway pul01250
Organism: Pasteurella multocida subsp. multocida 3480 (Prokaryotes > Bacteria > other Gammaproteobacteria > Pasteurella)
Genes are placed on KEGG's reference pathway by orthology. The organism may not use every step.
Class: Pathway map

UDP-MurNAc biosynthesis, Fru-6P => UDP-MurNAc (module M00995, complete in this genome):
Step 1: D-Fructose 6-phosphate => D-Glucosamine 6-phosphate. L-Glutamine + D-Fructose 6-phosphate <=> L-Glutamate + D-Glucosamine 6-phosphate (R00768, EC 2.6.1.16). Catalysed by glutamine---fructose-6-phosphate transaminase (isomerizing): NT08PM_2085.
Step 2: D-Glucosamine 6-phosphate => alpha-D-Glucosamine 1-phosphate. alpha-D-Glucosamine 1-phosphate <=> D-Glucosamine 6-phosphate (R02060, EC 5.4.2.10). Catalysed by phosphoglucosamine mutase: NT08PM_0875.
Step 3: alpha-D-Glucosamine 1-phosphate => N-Acetyl-alpha-D-glucosamine 1-phosphate. Acetyl-CoA + alpha-D-Glucosamine 1-phosphate <=> CoA + N-Acetyl-alpha-D-glucosamine 1-phosphate (R05332, EC 2.3.1.157). Catalysed by bifunctional UDP-N-acetylglucosamine pyrophosphorylase / glucosamine-1-phosphate N-acetyltransferase: NT08PM_1589.
Step 4: N-Acetyl-alpha-D-glucosamine 1-phosphate => UDP-N-acetyl-alpha-D-glucosamine. UTP + N-Acetyl-alpha-D-glucosamine 1-phosphate <=> Diphosphate + UDP-N-acetyl-alpha-D-glucosamine (R00416, EC 2.7.7.23). Catalysed by bifunctional UDP-N-acetylglucosamine pyrophosphorylase / glucosamine-1-phosphate N-acetyltransferase: NT08PM_1589.
Step 5: UDP-N-acetyl-alpha-D-glucosamine => UDP-N-acetyl-3-(1-carboxyvinyl)-D-glucosamine. Phosphoenolpyruvate + UDP-N-acetyl-alpha-D-glucosamine <=> UDP-N-acetyl-3-(1-carboxyvinyl)-D-glucosamine + Orthophosphate (R00660, EC 2.5.1.7). Catalysed by UDP-N-acetylglucosamine 1-carboxyvinyltransferase: NT08PM_1152.
Step 6: UDP-N-acetyl-3-(1-carboxyvinyl)-D-glucosamine => UDP-N-acetylmuramate. UDP-N-acetylmuramate + NAD+ <=> UDP-N-acetyl-3-(1-carboxyvinyl)-D-glucosamine + NADH + H+ (R03191, EC 1.3.1.98). Catalysed by UDP-N-acetylmuramate dehydrogenase: NT08PM_1925. Alternatively: UDP-N-acetylmuramate + NADP+ <=> UDP-N-acetyl-3-(1-carboxyvinyl)-D-glucosamine + NADPH + H+ (R03192, EC 1.3.1.98). Catalysed by UDP-N-acetylmuramate dehydrogenase: NT08PM_1925.

ADP-LDmanHep biosynthesis, sedoheptulose-7P => ADP-LDmanHep (module M00064, complete in this genome):
Step 1: Sedoheptulose 7-phosphate <=> D-glycero-beta-D-manno-Heptose 7-phosphate (R05645, EC 5.3.1.28). Catalysed by D-sedoheptulose 7-phosphate isomerase: NT08PM_1214.
Step 2: D-glycero-beta-D-manno-Heptose 7-phosphate => D-glycero-beta-D-manno-Heptose 1,7-bisphosphate. ATP + D-glycero-beta-D-manno-Heptose 7-phosphate <=> ADP + D-glycero-beta-D-manno-Heptose 1,7-bisphosphate (R05646, EC 2.7.1.167). Catalysed by D-beta-D-heptose 7-phosphate kinase / D-beta-D-heptose 1-phosphate adenosyltransferase: NT08PM_0374.
Step 3: D-glycero-beta-D-manno-Heptose 1,7-bisphosphate => D-glycero-beta-D-manno-Heptose 1-phosphate. D-glycero-beta-D-manno-Heptose 1,7-bisphosphate + H2O <=> D-glycero-beta-D-manno-Heptose 1-phosphate + Orthophosphate (R05647, EC 3.1.3.82). Catalysed by D-glycero-D-manno-heptose 1,7-bisphosphate phosphatase: NT08PM_2080.
Step 4: D-glycero-beta-D-manno-Heptose 1-phosphate => ADP-D-glycero-beta-D-manno-heptose. ATP + D-glycero-beta-D-manno-Heptose 1-phosphate <=> Diphosphate + ADP-D-glycero-beta-D-manno-heptose (R05644, EC 2.7.7.70). Catalysed by D-beta-D-heptose 7-phosphate kinase / D-beta-D-heptose 1-phosphate adenosyltransferase: NT08PM_0374.
Step 5: ADP-D-glycero-beta-D-manno-heptose <=> ADP-L-glycero-beta-D-manno-heptose (R05176, EC 5.1.3.20). Catalysed by ADP-L-glycero-D-manno-heptose 6-epimerase: NT08PM_2115.

CMP-KDO biosynthesis, ribulose-5P => CMP-KDO (module M00063, complete in this genome):
Step 1: D-Ribulose 5-phosphate => D-Arabinose 5-phosphate. D-Arabinose 5-phosphate <=> D-Ribulose 5-phosphate (R01530, EC 5.3.1.13). Catalysed by arabinose-5-phosphate isomerase: NT08PM_0780.
Step 2: D-Arabinose 5-phosphate => 3-Deoxy-D-manno-octulosonate 8-phosphate. 3-Deoxy-D-manno-octulosonate 8-phosphate + Orthophosphate <=> Phosphoenolpyruvate + D-Arabinose 5-phosphate + H2O (R03254, EC 2.5.1.55). Catalysed by 2-dehydro-3-deoxyphosphooctonate aldolase (KDO 8-P synthase): NT08PM_0742.
Step 3: 3-Deoxy-D-manno-octulosonate 8-phosphate => 3-Deoxy-D-manno-octulosonate. 3-Deoxy-D-manno-octulosonate 8-phosphate + H2O <=> 3-Deoxy-D-manno-octulosonate + Orthophosphate (R03350, EC 3.1.3.45). Catalysed by 3-deoxy-D-manno-octulosonate 8-phosphate phosphatase (KDO 8-P phosphatase): NT08PM_0781.
Step 4: 3-Deoxy-D-manno-octulosonate => CMP-3-deoxy-D-manno-octulosonate. CTP + 3-Deoxy-D-manno-octulosonate <=> Diphosphate + CMP-3-deoxy-D-manno-octulosonate (R03351, EC 2.7.7.38). Catalysed by 3-deoxy-manno-octulosonate cytidylyltransferase (CMP-KDO synthetase): NT08PM_0400.

UDP-L-FucNAc biosynthesis, UDP-GlcNAc => UDP-L-FucNAc (module M00923, complete in this genome):
Step 1: UDP-N-acetyl-alpha-D-glucosamine => UDP-2-acetamido-2,6-dideoxy-beta-L-arabino-hexos-4-ulose. UDP-N-acetyl-alpha-D-glucosamine <=> UDP-2-acetamido-2,6-dideoxy-beta-L-arabino-hexos-4-ulose + H2O (R09697, EC 4.2.1.115). Catalysed by UDP-N-acetylglucosamine 4,6-dehydratase: NT08PM_0220.
Step 2: UDP-2-acetamido-2,6-dideoxy-beta-L-arabino-hexos-4-ulose <=> UDP-2-acetamido-2,6-dideoxy-beta-L-lyxo-4-hexulose (R12553, EC 1.1.1.367). Catalysed by UDP-2-acetamido-2,6-beta-L-arabino-hexul-4-ose reductase: NT08PM_0219.
Step 3: UDP-2-acetamido-2,6-dideoxy-beta-L-lyxo-4-hexulose => UDP-2-acetamido-2,6-dideoxy-beta-L-talose. UDP-2-acetamido-2,6-dideoxy-beta-L-lyxo-4-hexulose + NADPH + H+ <=> UDP-2-acetamido-2,6-dideoxy-beta-L-talose + NADP+ (R12552, EC 1.1.1.367). Catalysed by UDP-2-acetamido-2,6-beta-L-arabino-hexul-4-ose reductase: NT08PM_0219.
Step 4: UDP-2-acetamido-2,6-dideoxy-beta-L-talose <=> UDP-N-acetyl-beta-L-fucosamine (R10676, EC 5.1.3.28). Catalysed by UDP-N-acetyl-L-fucosamine synthase: NT08PM_0218.

UDP-Gal biosynthesis, Gal => UDP-Gal (module M00554, complete in this genome):
Step 1: alpha-D-Galactose => alpha-D-Galactose 1-phosphate. ATP + alpha-D-Galactose <=> ADP + alpha-D-Galactose 1-phosphate (R01092, EC 2.7.1.6). Catalysed by galactokinase: NT08PM_0191.
Step 2: alpha-D-Galactose 1-phosphate => UDP-alpha-D-galactose. UDP-glucose + alpha-D-Galactose 1-phosphate <=> D-Glucose 1-phosphate + UDP-alpha-D-galactose (R00955, EC 2.7.7.12). Catalysed by UDPglucose--hexose-1-phosphate uridylyltransferase: NT08PM_0190.

GDP-DDmanHep biosynthesis, sedoheptulose-7P => GDP-DDmanHep (module M01028, partly present):
Step 1: Sedoheptulose 7-phosphate <=> D-glycero-alpha-D-manno-Heptose 7-phosphate (R09769, EC 5.3.1.28). Catalysed by D-sedoheptulose 7-phosphate isomerase: NT08PM_1214.
Step 2: D-glycero-alpha-D-manno-Heptose 7-phosphate => D-glycero-alpha-D-manno-Heptose 1,7-bisphosphate. Reaction R09770. No gene is listed for this step.
Step 3: D-glycero-alpha-D-manno-Heptose 1,7-bisphosphate => D-glycero-alpha-D-manno-Heptose 1-phosphate. D-glycero-alpha-D-manno-Heptose 1,7-bisphosphate + H2O <=> D-glycero-alpha-D-manno-Heptose 1-phosphate + Orthophosphate (R09771, EC 3.1.3.83). Catalysed by D-glycero-D-manno-heptose 1,7-bisphosphate phosphatase: NT08PM_2080.
Step 4: D-glycero-alpha-D-manno-Heptose 1-phosphate => GDP-D-glycero-alpha-D-manno-heptose. Reaction R09772. No gene is listed for this step.

UDP-GalNAcA biosynthesis, UDP-GlcNAc => UDP-GalNAcA (module M01036, partly present):
Step 1: UDP-N-acetyl-alpha-D-glucosamine => UDP-N-acetyl-2-amino-2-deoxy-D-glucuronate. UDP-N-acetyl-alpha-D-glucosamine + 2 NAD+ + H2O <=> UDP-N-acetyl-2-amino-2-deoxy-D-glucuronate + 2 NADH + 2 H+ (R00421, EC 1.1.1.136). Catalysed by UDP-N-acetyl-D-glucosamine/UDP-N-acetyl-D-galactosamine dehydrogenase: NT08PM_0224.
Step 2: UDP-N-acetyl-2-amino-2-deoxy-D-glucuronate <=> UDP-N-acetyl-D-galactosaminuronic acid. Reaction R08706. No gene is listed for this step.
Step 3: From the substrate of step 1: UDP-N-acetyl-alpha-D-glucosamine <=> UDP-N-acetyl-D-galactosamine. Reaction R00418. No gene is listed for this step.
Step 4: UDP-N-acetyl-D-galactosamine => UDP-N-acetyl-D-galactosaminuronic acid. UDP-N-acetyl-D-galactosamine + 2 NAD+ + H2O <=> UDP-N-acetyl-D-galactosaminuronic acid + 2 NADH + 2 H+ (R06894, EC 1.1.1.-). Catalysed by UDP-N-acetyl-D-glucosamine/UDP-N-acetyl-D-galactosamine dehydrogenase: NT08PM_0224.

GDP-Man biosynthesis, Fru-6P => GDP-Man (module M01000, partly present):
Step 1: D-Fructose 6-phosphate <=> D-Mannose 6-phosphate. D-Mannose 6-phosphate <=> D-Fructose 6-phosphate (R00772, EC 5.3.1.8). Catalysed by mannose-6-phosphate isomerase: NT08PM_0431.
Step 2: D-Mannose 6-phosphate <=> D-Mannose 1-phosphate (R01818, EC 5.4.2.8). Catalysed by phosphomannomutase: NT08PM_0146.
Step 3: D-Mannose 1-phosphate => GDP-mannose. Reaction R00885. No gene is listed for this step.

Further reactions:
N-Acetylneuraminate <=> CMP-N-acetylneuraminate. CTP + N-Acetylneuraminate <=> Diphosphate + CMP-N-acetylneuraminate (R01117, EC 2.7.7.43). Catalysed by N-acylneuraminate cytidylyltransferase: NT08PM_1145.
dTDP-glucose => dTDP-4-oxo-6-deoxy-D-glucose. dTDP-glucose <=> dTDP-4-oxo-6-deoxy-D-glucose + H2O (R06513, EC 4.2.1.46). Catalysed by dTDP-glucose 4,6-dehydratase: NT08PM_0196.
1,6-Anhydro-N-acetyl-beta-muramate => N-Acetylmuramic acid 6-phosphate. ATP + 1,6-Anhydro-N-acetyl-beta-muramate + H2O <=> ADP + N-Acetylmuramic acid 6-phosphate (R12755, EC 2.7.1.170). Catalysed by anhydro-N-acetylmuramic acid kinase: NT08PM_1563.
D-Glucose 1-phosphate => UDP-glucose. UTP + D-Glucose 1-phosphate <=> Diphosphate + UDP-glucose (R00289, EC 2.7.7.9). Catalysed by UTP--glucose-1-phosphate uridylyltransferase: NT08PM_2176.
UDP-glucose => UDP-glucuronate. UDP-glucose + H2O + 2 NAD+ <=> UDP-glucuronate + 2 NADH + 2 H+ (R00286, EC 1.1.1.22). Catalysed by UDPglucose 6-dehydrogenase: NT08PM_0487.
N-Acetyl-D-glucosamine => N-Acetyl-D-glucosamine 6-phosphate. ATP + N-Acetyl-D-glucosamine <=> ADP + N-Acetyl-D-glucosamine 6-phosphate (R01201, EC 2.7.1.59). Catalysed by N-acetylglucosamine kinase: NT08PM_0599.
UDP-glucose <=> UDP-alpha-D-galactose (R00291, EC 5.1.3.2). Catalysed by UDP-glucose 4-epimerase: NT08PM_1041.
D-Glucose 1-phosphate => ADP-glucose. ATP + D-Glucose 1-phosphate <=> Diphosphate + ADP-glucose (R00948, EC 2.7.7.27). Catalysed by glucose-1-phosphate adenylyltransferase: NT08PM_0757.
alpha-D-Glucose 6-phosphate <=> D-Fructose 6-phosphate (R13199, EC 5.3.1.9). Catalysed by glucose-6-phosphate isomerase: NT08PM_0898.
D-Fructose => D-Fructose 6-phosphate. ATP + D-Fructose <=> ADP + D-Fructose 6-phosphate (R00760, EC 2.7.1.4). Catalysed by fructokinase: NT08PM_1545, NT08PM_1686.

Modules complete in this genome:
CMP-KDO biosynthesis, ribulose-5P => CMP-KDO (M00063)
ADP-LDmanHep biosynthesis, sedoheptulose-7P => ADP-LDmanHep (M00064)
UDP-Gal biosynthesis, Gal => UDP-Gal (M00554)
UDP-L-FucNAc biosynthesis, UDP-GlcNAc => UDP-L-FucNAc (M00923)
UDP-GlcNAc biosynthesis, prokaryotes, Fru-6P => UDP-GlcNAc (M00909)
UDP-MurNAc biosynthesis, Fru-6P => UDP-MurNAc (M00995)
